Transport, extracellular in an organism or community that the file does not name
Subsystem of E_lenta (cdanielmachado/carveme_paper), a genome-scale metabolic model of an organism or community that the file does not name. It holds 30 reactions and 19 genes.
The model file names no subsystems; reactions are grouped by the subsystem or pathway that their identifiers have in BiGG, VMH, KEGG or MetaCyc, so a group may be only a fragment of its pathway.

- Acetaldehyde [extracellular space] <=> Acetaldehyde [cytosol]. Acetaldehyde reversible transport, spontaneous (no gene).
- N-Acetylneuraminate [extracellular space] + H+ [extracellular space] => N-Acetylneuraminate [cytosol] + H+ [cytosol]. N-acetylneuraminate proton symport, encoded by ACV54140_1.
- L-Alanine [extracellular space] + H+ [extracellular space] <=> L-Alanine [cytosol] + H+ [cytosol]. L alanine reversible transport via proton symport, encoded by ACV54988_1 or ACV55046_1.
- L-Alanine [extracellular space] + Sodium [extracellular space] => L-Alanine [cytosol] + Sodium [cytosol]. Alanine-Sodium symporter, encoded by ACV54103_1 or ACV54988_1.
- Choline [extracellular space] + H+ [extracellular space] <=> Choline [cytosol] + H+ [cytosol]. Choline transport via proton symport, no gene assigned.
- CO2 [extracellular space] <=> CO2 [cytosol]. CO2 transporter via diffusion, spontaneous (no gene).
- ATP [cytosol] + H2O [cytosol] + Meso-2,6-Diaminoheptanedioate [extracellular space] => Meso-2,6-Diaminoheptanedioate [cytosol] + ADP [cytosol] + H+ [cytosol] + Phosphate [cytosol]. M-diaminopimelic acid ABC transport, no gene assigned.
- H+ [extracellular space] + D-Lactate [extracellular space] <=> H+ [cytosol] + D-Lactate [cytosol]. D lactate transport via proton symport, no gene assigned.
- Ethanolamine [extracellular space] <=> Ethanolamine [cytosol]. Ethanolamine transport via diffusion  extracellular, no gene assigned.
- Formate [extracellular space] <=> Formate [cytosol]. Formate transport via diffusion, encoded by ACV55657_1.
- Glycolate [extracellular space] + H+ [extracellular space] <=> Glycolate [cytosol] + H+ [cytosol]. Glycolate transport via proton symport, reversible, no gene assigned.
- Glycine [extracellular space] + H+ [extracellular space] <=> Glycine [cytosol] + H+ [cytosol]. Glycine reversible transport via proton symport, encoded by ACV54988_1.
- Guanine [extracellular space] + H+ [extracellular space] => Guanine [cytosol] + H+ [cytosol]. Guanine reversible transport via proton symport, encoded by ACV56477_1.
- H2O [extracellular space] <=> H2O [cytosol]. H2O transport via diffusion, spontaneous (no gene).
- Hydrogen sulfide [extracellular space] <=> Hydrogen sulfide [cytosol]. H2St, spontaneous (no gene).
- H+ [extracellular space] + Hypoxanthine [extracellular space] => H+ [cytosol] + Hypoxanthine [cytosol]. Hypoxanthine reversible transport via proton symport, encoded by ACV56477_1.
- H+ [extracellular space] + Indole [extracellular space] <=> H+ [cytosol] + Indole [cytosol]. Indole transport via proton symport, reversible, no gene assigned.
- H+ [extracellular space] + Potassium [extracellular space] => H+ [cytosol] + Potassium [cytosol]. Potassium reversible transport  via proton symport, encoded by ACV55359_1.
- H+ [extracellular space] + Lactose [extracellular space] <=> H+ [cytosol] + Lactose [cytosol]. Lactose transport via proton symport, no gene assigned.
- Nicotinate [extracellular space] => Nicotinate [cytosol]. Nicotinic acid transport, no gene assigned.
- Sodium [cytosol] + H+ [extracellular space] => H+ [cytosol] + Sodium [extracellular space]. Sodium proton antiporter  HNA is 11, encoded by ACV54737_1 or ACV55359_1 or ACV55864_1 or ACV55907_1 or ACV56720_1.
- Ammonium [extracellular space] <=> Ammonium [cytosol]. Ammonia reversible transport, encoded by ACV56481_1 (can also be spontaneous).
- H+ [extracellular space] + Phosphate [extracellular space] <=> H+ [cytosol] + Phosphate [cytosol]. Phosphate reversible transport via symport, encoded by ACV56665_1.
- Sodium [extracellular space] + (R)-Pantothenate [extracellular space] <=> Sodium [cytosol] + (R)-Pantothenate [cytosol]. Pantothenate sodium symporter, encoded by ACV55865_1.
- H+ [extracellular space] + L-Proline [extracellular space] <=> H+ [cytosol] + L-Proline [cytosol]. L proline reversible transport via proton symport, encoded by ACV54062_1 or ACV54140_1 or ACV56100_1.
- Sodium [extracellular space] + L-Proline [extracellular space] => Sodium [cytosol] + L-Proline [cytosol]. Na+/Proline-L symporter, encoded by ACV54062_1 or ACV56100_1.
- Sodium [extracellular space] + L-Serine [extracellular space] => Sodium [cytosol] + L-Serine [cytosol]. L-serine via sodium symport, encoded by ACV55896_1.
- Spermidine [cytosol] + H+ [extracellular space] => H+ [cytosol] + Spermidine [extracellular space]. Spermidine transport out via proton antiport, encoded by ACV56762_1.
- Sodium [extracellular space] + L-Threonine [extracellular space] => Sodium [cytosol] + L-Threonine [cytosol]. L-threonine  via sodium symport, encoded by ACV55896_1.
- Uracil [extracellular space] <=> Uracil [cytosol]. Uracil transport via facilated diffusion, encoded by ACV56285_1.

Genes: ACV54140_1, ACV54988_1, ACV55046_1, ACV54103_1, ACV55657_1, ACV56477_1, ACV55359_1, ACV54737_1, ACV55864_1, ACV55907_1, ACV56720_1, ACV56481_1, ACV56665_1, ACV55865_1, ACV54062_1, ACV56100_1, ACV55896_1, ACV56762_1, ACV56285_1